AGORA2 Salmonella enterica subsp enterica serovar Enteritidis str 648900 1 16: Transport, periplasmatic (part 2 of 2)
Organism: Salmonella enterica subsp enterica serovar Enteritidis str 648900 1 16
419 reactions.

- ATP [cytosol] + Glycerol 3-phosphate [periplasm] + H2O [cytosol] => ADP [cytosol] + Glycerol 3-phosphate [cytosol] + H+ [cytosol] + phosphate [cytosol]. sn-Glycerol 3-phosphate transport via ABC system, periplasmatic (EC 3.6.3.20), no gene assigned.
- Glycerol 3-phosphate [periplasm] + H+ [periplasm] => Glycerol 3-phosphate [cytosol] + H+ [cytosol]. glycerol-3-phosphate transport in via proton symport irreversible, periplasmatic, no gene assigned.
- Gly-Cys [extracellular space] <=> Gly-Cys [periplasm]. Gly-Cys diffusion extracellular to periplasm, no gene assigned.
- ATP [cytosol] + Gly-Cys [periplasm] + H2O [cytosol] => ADP [cytosol] + Gly-Cys [cytosol] + H+ [cytosol] + phosphate [cytosol]. Gly-Cys ABC transporter, periplasmatic, no gene assigned.
- Glycerol [extracellular space] <=> Glycerol [periplasm]. Glycerol diffusion extracellular to periplasm, no gene assigned.
- Glycerol [cytosol] <=> Glycerol [periplasm]. Glycerol Transport via Channel, periplasmatic, no gene assigned.
- Glycyl-L-glutamine [extracellular space] <=> Glycyl-L-glutamine [periplasm]. Glycyl-L-glutamine diffusion extracellular to periplasm, no gene assigned.
- ATP [cytosol] + Glycyl-L-glutamine [periplasm] + H2O [cytosol] => ADP [cytosol] + Glycyl-L-glutamine [cytosol] + H+ [cytosol] + phosphate [cytosol]. Glycyl-L-glutamine transport via ABC system, periplasmatic, no gene assigned.
- Glycyl-L-glutamate [extracellular space] <=> Glycyl-L-glutamate [periplasm]. Glycyl-L-glutamate diffusion extracellular to periplasm, no gene assigned.
- ATP [cytosol] + Glycyl-L-glutamate [periplasm] + H2O [cytosol] => ADP [cytosol] + Glycyl-L-glutamate [cytosol] + H+ [cytosol] + phosphate [cytosol]. Glycyl-L-glutamate transport via ABC system, periplasmatic, no gene assigned.
- Glycylleucine [extracellular space] <=> Glycylleucine [periplasm]. Glycylleucine diffusion extracellular to periplasm, no gene assigned.
- Glycylleucine [periplasm] + H+ [periplasm] => Glycylleucine [cytosol] + H+ [cytosol]. Transport of Glycylleucine by the Apical Pept1 Amino Acid Transporters, periplasmatic, no gene assigned.
- Glycyl-L-methionine [extracellular space] <=> Glycyl-L-methionine [periplasm]. Glycyl-L-methionine diffusion extracellular to periplasm, no gene assigned.
- ATP [cytosol] + Glycyl-L-methionine [periplasm] + H2O [cytosol] => ADP [cytosol] + Glycyl-L-methionine [cytosol] + H+ [cytosol] + phosphate [cytosol]. Glycyl-L-methionine transport via ABC system, periplasmatic, no gene assigned.
- Glycylphenylalanine [extracellular space] <=> Glycylphenylalanine [periplasm]. Glycylphenylalanine diffusion extracellular to periplasm, no gene assigned.
- ATP [cytosol] + Glycylphenylalanine [periplasm] + H2O [cytosol] => ADP [cytosol] + Glycylphenylalanine [cytosol] + H+ [cytosol] + phosphate [cytosol]. Glycyl-L-phenylalanine transport via ABC system, periplasmatic, no gene assigned.
- Glycylproline [extracellular space] <=> Glycylproline [periplasm]. Glycylproline diffusion extracellular to periplasm, no gene assigned.
- ATP [cytosol] + Glycylproline [periplasm] + H2O [cytosol] => ADP [cytosol] + Glycylproline [cytosol] + H+ [cytosol] + phosphate [cytosol]. Glycyl-L-proline transport via ABC system, periplasmatic, no gene assigned.
- Glycyl-L-tyrosine [extracellular space] <=> Glycyl-L-tyrosine [periplasm]. Glycyl-L-tyrosine diffusion extracellular to periplasm, no gene assigned.
- ATP [cytosol] + Glycyl-L-tyrosine [periplasm] + H2O [cytosol] => ADP [cytosol] + Glycyl-L-tyrosine [cytosol] + H+ [cytosol] + phosphate [cytosol]. Glycyl-L-tyrosine transport via ABC system, periplasmatic, no gene assigned.
- Glycine [extracellular space] <=> Glycine [periplasm]. Glycine diffusion extracellular to periplasm, no gene assigned.
- Glycine [periplasm] + H+ [periplasm] <=> Glycine [cytosol] + H+ [cytosol]. Glycine Reversible Transport via Proton Symport, periplasmatic, no gene assigned.
- H2O [extracellular space] <=> H2O [periplasm]. Water diffusion extracellular to periplasm, no gene assigned.
- H2O [periplasm] <=> H2O [cytosol]. H2O Transport via Diffusion, periplasmatic, no gene assigned.
- Hydrogen sulfide [extracellular space] <=> Hydrogen sulfide [periplasm]. Hydrogen sulfide diffusion extracellular to periplasm, no gene assigned.
- Hydrogen sulfide [periplasm] <=> Hydrogen sulfide [cytosol]. h2s transport (diffusion), periplasmatic, no gene assigned.
- Hexadecanoate (n-C16:0) [extracellular space] <=> Hexadecanoate (n-C16:0) [periplasm]. Hexadecanoate (n-C16:0) diffusion extracellular to periplasm, no gene assigned.
- H+ [periplasm] + Hexadecanoate (n-C16:0) [periplasm] => H+ [cytosol] + Hexadecanoate (n-C16:0) [cytosol]. Hexadecanoate transport via proton symport, periplasmatic, no gene assigned.
- ATP [cytosol] + H2O [cytosol] + Hg2+ [cytosol] => ADP [cytosol] + H+ [cytosol] + Hg2+ [periplasm] + phosphate [cytosol]. Mercury (Hg+2) ABC transporter, periplasmatic, no gene assigned.
- Hg2+ [extracellular space] <=> Hg2+ [periplasm]. Hg2+ diffusion extracellular to periplasm, no gene assigned.
- L-histidine [extracellular space] <=> L-histidine [periplasm]. L-histidine diffusion extracellular to periplasm, no gene assigned.
- L-histidine [cytosol] <=> L-histidine [periplasm]. Transport of L-Histidine by Y+ Transporter, periplasmatic, no gene assigned.
- ATP [cytosol] + H2O [cytosol] + L-histidine [periplasm] => ADP [cytosol] + H+ [cytosol] + L-histidine [cytosol] + phosphate [cytosol]. L-histidine transport via ABC system, periplasmatic (EC 3.6.3.21), no gene assigned.
- H+ [periplasm] + L-histidine [periplasm] => H+ [cytosol] + L-histidine [cytosol]. L histidine transport in via proton symport, periplasmatic, no gene assigned.
- Hypoxanthine [extracellular space] <=> Hypoxanthine [periplasm]. Hypoxanthine diffusion extracellular to periplasm, no gene assigned.
- Hypoxanthine [periplasm] <=> Hypoxanthine [cytosol]. Hypoxanthine Transport, periplasmatic, no gene assigned.
- H+ [extracellular space] <=> H+ [periplasm]. proton diffusion extracellular to periplasm, no gene assigned.
- L-Idonate [extracellular space] <=> L-Idonate [periplasm]. L-Idonate diffusion extracellular to periplasm, no gene assigned.
- H+ [periplasm] + L-Idonate [periplasm] <=> H+ [cytosol] + L-Idonate [cytosol]. L-idonate transport via proton symport, reversible, periplasmatic (EC 3.6.3), no gene assigned.
- L-isoleucine [extracellular space] <=> L-isoleucine [periplasm]. L-isoleucine diffusion extracellular to periplasm, no gene assigned.
- ATP [cytosol] + H2O [cytosol] + L-isoleucine [periplasm] => ADP [cytosol] + H+ [cytosol] + L-isoleucine [cytosol] + phosphate [cytosol]. L-isoleucine transport via ABC system, periplasmatic, no gene assigned.
- H+ [periplasm] + L-isoleucine [periplasm] <=> H+ [cytosol] + L-isoleucine [cytosol]. L-isoleucine reversible transport via proton symport, periplasmatic, no gene assigned.
- Isoniazid [extracellular space] <=> Isoniazid [periplasm]. Isoniazid diffusion extracellular to periplasm, no gene assigned.
- Isoniazid [periplasm] <=> Isoniazid [cytosol]. Isoniazid permease, periplasmatic, no gene assigned.
- potassium [extracellular space] <=> potassium [periplasm]. potassium diffusion extracellular to periplasm, no gene assigned.
- potassium [periplasm] <=> potassium [cytosol]. potassium transport via uniport reversible (facilitated diffusion), periplasmatic, no gene assigned.
- H+ [periplasm] + potassium [cytosol] => H+ [cytosol] + potassium [periplasm]. potassium proton antiporter irreversible, periplasmatic, no gene assigned.
- D-lactate [extracellular space] <=> D-lactate [periplasm]. D-lactate diffusion extracellular to periplasm, no gene assigned.
- H+ [periplasm] + D-lactate [periplasm] <=> H+ [cytosol] + D-lactate [cytosol]. D-Lactate Transport via Proton Symport, periplasmatic, no gene assigned.
- L-lactate [extracellular space] <=> L-lactate [periplasm]. L-lactate diffusion extracellular to periplasm, no gene assigned.
- H+ [periplasm] + L-lactate [periplasm] <=> H+ [cytosol] + L-lactate [cytosol]. L-Lactate Reversible Transport via Proton Symport, periplasmatic, no gene assigned.
- L-leucine [extracellular space] <=> L-leucine [periplasm]. L-leucine diffusion extracellular to periplasm, no gene assigned.
- ATP [cytosol] + H2O [cytosol] + L-leucine [periplasm] => ADP [cytosol] + H+ [cytosol] + L-leucine [cytosol] + phosphate [cytosol]. L-leucine transport via ABC system, periplasmatic, no gene assigned.
- H+ [periplasm] + L-leucine [periplasm] <=> H+ [cytosol] + L-leucine [cytosol]. L-leucine reversible transport via proton symport, periplasmatic, no gene assigned.
- Glycodeoxycholic Acid [extracellular space] <=> Glycodeoxycholic Acid [periplasm]. Glycodeoxycholic Acid diffusion extracellular to periplasm, no gene assigned.
- Maltohexaose [extracellular space] <=> Maltohexaose [periplasm]. Maltohexaose diffusion extracellular to periplasm, no gene assigned.
- ATP [cytosol] + H2O [cytosol] + Maltohexaose [periplasm] => ADP [cytosol] + H+ [cytosol] + Maltohexaose [cytosol] + phosphate [cytosol]. maltohexaose transport via ABC system, periplasmatic, no gene assigned.
- maltotriose [extracellular space] <=> maltotriose [periplasm]. maltotriose diffusion extracellular to periplasm, no gene assigned.
- ATP [cytosol] + H2O [cytosol] + maltotriose [periplasm] => ADP [cytosol] + H+ [cytosol] + maltotriose [cytosol] + phosphate [cytosol]. Maltotriose transport via ABC system, periplasmatic (EC 3.6.3), no gene assigned.
- Maltose [extracellular space] <=> Maltose [periplasm]. Maltose diffusion extracellular to periplasm, no gene assigned.
- ATP [cytosol] + H2O [cytosol] + Maltose [periplasm] => ADP [cytosol] + H+ [cytosol] + Maltose [cytosol] + phosphate [cytosol]. maltose transport via ABC system, periplasmatic (EC 3.6.3.19), no gene assigned.
- Maltose [periplasm] + Phosphoenolpyruvate [cytosol] => Maltose 6-phosphate [cytosol] + Pyruvate [cytosol]. maltose transport via PEP:Pyr PTS, periplasmatic, no gene assigned.
- L-malate [extracellular space] <=> L-malate [periplasm]. (S)-malate(2-) diffusion extracellular to periplasm, no gene assigned.
- L-malate [periplasm] + Sodium [periplasm] <=> L-malate [cytosol] + Sodium [cytosol]. na1[c]/malate symporter, periplasmatic, no gene assigned.
- H+ [periplasm] + L-malate [periplasm] <=> H+ [cytosol] + L-malate [cytosol]. L-malate reversible transport via proton symport, periplasmatic, no gene assigned.
- 2 H+ [periplasm] + L-malate [periplasm] => 2 H+ [cytosol] + L-malate [cytosol]. Malate transport via proton symport (2 H), periplasmatic, no gene assigned.
- D-Mannose 6-phosphate [extracellular space] <=> D-Mannose 6-phosphate [periplasm]. D-Mannose 6-phosphate diffusion extracellular to periplasm, no gene assigned.
- D-Mannose 6-phosphate [periplasm] + 2 phosphate [cytosol] => D-Mannose 6-phosphate [cytosol] + 2 phosphate [periplasm]. Mannose-6-phosphate transport via phosphate antiport, periplasmatic, no gene assigned.
- mannotriose (beta-1,4) [extracellular space] <=> mannotriose (beta-1,4) [periplasm]. mannotriose (beta-1,4) diffusion extracellular to periplasm, no gene assigned.
- ATP [cytosol] + H2O [cytosol] + mannotriose (beta-1,4) [periplasm] => ADP [cytosol] + H+ [cytosol] + mannotriose (beta-1,4) [cytosol] + phosphate [cytosol]. mannotriose transport via ABC transporter, periplasmatic, no gene assigned.
- D-Mannose [extracellular space] <=> D-Mannose [periplasm]. D-Mannose diffusion extracellular to periplasm, no gene assigned.
- ATP [cytosol] + H2O [cytosol] + D-Mannose [periplasm] => ADP [cytosol] + H+ [cytosol] + D-Mannose [cytosol] + phosphate [cytosol]. mannose transport via ABC transporter, periplasmatic, no gene assigned.
- D-Mannose [periplasm] + Phosphoenolpyruvate [cytosol] => D-Mannose 6-phosphate [cytosol] + Pyruvate [cytosol]. D-mannose transport via PEP:Pyr PTS, periplasmatic, no gene assigned.
- Melibiose [extracellular space] <=> Melibiose [periplasm]. Melibiose diffusion extracellular to periplasm, no gene assigned.
- ATP [cytosol] + H2O [cytosol] + Melibiose [periplasm] => ADP [cytosol] + H+ [cytosol] + Melibiose [cytosol] + phosphate [cytosol]. melibiose transport via ABC system (import), periplasmatic, no gene assigned.
- H+ [periplasm] + Melibiose [periplasm] <=> H+ [cytosol] + Melibiose [cytosol]. Melibiose transport in via symport, reversible, periplasmatic, no gene assigned.
- methanol [extracellular space] <=> methanol [periplasm]. methanol diffusion extracellular to periplasm, no gene assigned.
- methanol [periplasm] <=> methanol [cytosol]. Methanol Diffusion, periplasmatic, no gene assigned.
- L-methionyl-L-alanine [extracellular space] <=> L-methionyl-L-alanine [periplasm]. L-methionyl-L-alanine diffusion extracellular to periplasm, no gene assigned.
- ATP [cytosol] + H2O [cytosol] + L-methionyl-L-alanine [periplasm] => ADP [cytosol] + H+ [cytosol] + L-methionyl-L-alanine [cytosol] + phosphate [cytosol]. L-methionyl-L-alanine transport via ABC system, periplasmatic, no gene assigned.
- L-methionine-R-sulfoxide [extracellular space] <=> L-methionine-R-sulfoxide [periplasm]. L-methionine-R-sulfoxide diffusion extracellular to periplasm, no gene assigned.
- ATP [cytosol] + H2O [cytosol] + L-methionine-R-sulfoxide [periplasm] => ADP [cytosol] + H+ [cytosol] + L-methionine-R-sulfoxide [cytosol] + phosphate [cytosol]. L-methionine R-oxide transport via ABC system, periplasmatic, no gene assigned.
- L-Methionine Sulfoxide [extracellular space] <=> L-Methionine Sulfoxide [periplasm]. L-Methionine Sulfoxide diffusion extracellular to periplasm, no gene assigned.
- ATP [cytosol] + H2O [cytosol] + L-Methionine Sulfoxide [periplasm] => ADP [cytosol] + H+ [cytosol] + L-Methionine Sulfoxide [cytosol] + phosphate [cytosol]. L-methionine S-oxide transport via ABC system, periplasmatic, no gene assigned.
- D-Methionine [extracellular space] <=> D-Methionine [periplasm]. D-Methionine diffusion extracellular to periplasm, no gene assigned.
- ATP [cytosol] + H2O [cytosol] + D-Methionine [periplasm] => ADP [cytosol] + H+ [cytosol] + D-Methionine [cytosol] + phosphate [cytosol]. D-methionine transport via ABC system, periplasmatic, no gene assigned.
- L-methionine [extracellular space] <=> L-methionine [periplasm]. L-methionine diffusion extracellular to periplasm, no gene assigned.
- ATP [cytosol] + H2O [cytosol] + L-methionine [periplasm] => ADP [cytosol] + H+ [cytosol] + L-methionine [cytosol] + phosphate [cytosol]. L-methionine transport via ABC system, periplasmatic, no gene assigned.
- magnesium [extracellular space] <=> magnesium [periplasm]. magnesium diffusion extracellular to periplasm, no gene assigned.
- ATP [cytosol] + H2O [cytosol] + magnesium [periplasm] => ADP [cytosol] + H+ [cytosol] + magnesium [cytosol] + phosphate [cytosol]. magnesium transport via ABC system, periplasmatic, no gene assigned.
- magnesium [cytosol] <=> magnesium [periplasm]. magnesium transport in/out via permease (no H+), periplasmatic, no gene assigned.
- Menaquinone 8 [cytosol] <=> Menaquinone 8 [periplasm]. Menaquinone Secretion/ Uptake (Menaquinone 8), periplasmatic, no gene assigned.
- Menaquinone 8 [extracellular space] <=> Menaquinone 8 [periplasm]. Menaquinone 8 diffusion extracellular to periplasm, no gene assigned.
- Mn2+ [extracellular space] <=> Mn2+ [periplasm]. Mn2+ diffusion extracellular to periplasm, no gene assigned.
- ATP [cytosol] + H2O [cytosol] + Mn2+ [periplasm] => ADP [cytosol] + H+ [cytosol] + Mn2+ [cytosol] + phosphate [cytosol]. manganese transport via ABC system, periplasmatic, no gene assigned.
- H+ [periplasm] + Mn2+ [periplasm] => H+ [cytosol] + Mn2+ [cytosol]. manganese transport in via proton symport, periplasmatic, no gene assigned.
- D-Mannitol [extracellular space] <=> D-Mannitol [periplasm]. D-Mannitol diffusion extracellular to periplasm, no gene assigned.
- D-Mannitol [periplasm] + Phosphoenolpyruvate [cytosol] => D-Mannitol 1-phosphate [cytosol] + Pyruvate [cytosol]. mannitol transport via PEP:Pyr PTS, periplasmatic, no gene assigned.
- Sodium [extracellular space] <=> Sodium [periplasm]. Sodium diffusion extracellular to periplasm, no gene assigned.
- H+ [periplasm] + Sodium [cytosol] => H+ [cytosol] + Sodium [periplasm]. sodium transport out via proton antiport, periplasmatic, no gene assigned.
- Nitrosochloramphenicol [extracellular space] <=> Nitrosochloramphenicol [periplasm]. Nitrosochloramphenicol diffusion extracellular to periplasm, no gene assigned.
- Ammonium [periplasm] <=> Ammonium [cytosol]. Transport of Ammonium ion, periplasmatic, no gene assigned.
- Ammonium [extracellular space] <=> Ammonium [periplasm]. Ammonium diffusion extracellular to periplasm, no gene assigned.
- nickel [extracellular space] <=> nickel [periplasm]. nickel diffusion extracellular to periplasm, no gene assigned.
- ATP [cytosol] + H2O [cytosol] + nickel [periplasm] => ADP [cytosol] + H+ [cytosol] + nickel [cytosol] + phosphate [cytosol]. nickel transport via ABC system, periplasmatic, no gene assigned.
- NMN [extracellular space] <=> NMN [periplasm]. NMN diffusion extracellular to periplasm, no gene assigned.
- NMN [periplasm] => NMN [cytosol]. NMN permease, periplasmatic, no gene assigned.
- Nitrite [extracellular space] <=> Nitrite [periplasm]. Nitrite diffusion extracellular to periplasm, no gene assigned.
- H+ [periplasm] + Nitrite [periplasm] => H+ [cytosol] + Nitrite [cytosol]. nitrite transport in via proton symport, irreversible, periplasmatic, no gene assigned.
- Nitrite [cytosol] + Nitrate [periplasm] => Nitrite [periplasm] + Nitrate [cytosol]. nitrate transport in via nitrite antiport, periplasmatic, no gene assigned.
- Nitrate [extracellular space] <=> Nitrate [periplasm]. Nitrate diffusion extracellular to periplasm, no gene assigned.
- H+ [periplasm] + Nitrate [periplasm] => H+ [cytosol] + Nitrate [cytosol]. nitrate transport in via proton symport, periplasmatic, no gene assigned.
- Nitrazepam, Benzalin, Neozepam [extracellular space] <=> Nitrazepam, Benzalin, Neozepam [periplasm]. Nitrazepam, Benzalin, Neozepam diffusion extracellular to periplasm, no gene assigned.
- O2 [periplasm] => O2 [cytosol]. O2 transport in via diffusion, periplasmatic, no gene assigned.
- O2 [extracellular space] <=> O2 [periplasm]. O2 diffusion extracellular to periplasm, no gene assigned.
- Oxaloacetate [extracellular space] <=> Oxaloacetate [periplasm]. Oxaloacetate diffusion extracellular to periplasm (EC 5.3.2.2), no gene assigned.
- H+ [periplasm] + Oxaloacetate [periplasm] <=> H+ [cytosol] + Oxaloacetate [cytosol]. Oxaloacetate transport in via proton symport reversible, periplasmatic, no gene assigned.
- octadecanoate (n-C18:0) [extracellular space] <=> octadecanoate (n-C18:0) [periplasm]. octadecanoate (n-C18:0) diffusion extracellular to periplasm, no gene assigned.
- H+ [periplasm] + octadecanoate (n-C18:0) [periplasm] => H+ [cytosol] + octadecanoate (n-C18:0) [cytosol]. Octadecanoate transport via proton symport, periplasmatic, no gene assigned.
- oxalate(2-) [cytosol] => oxalate(2-) [periplasm]. Oxalate secretion by diffusion, periplasmatic, no gene assigned.
- oxalate(2-) [extracellular space] <=> oxalate(2-) [periplasm]. oxalate(2-) diffusion extracellular to periplasm, no gene assigned.
- Lead [extracellular space] <=> Lead [periplasm]. Lead diffusion extracellular to periplasm, no gene assigned.
- ATP [cytosol] + H2O [cytosol] + Lead [cytosol] => ADP [cytosol] + H+ [cytosol] + Lead [periplasm] + phosphate [cytosol]. Lead (Pb+2) ABC transporter, periplasmatic, no gene assigned.
- p-Cresol [extracellular space] <=> p-Cresol [periplasm]. p-Cresol diffusion extracellular to periplasm, no gene assigned.
- H+ [periplasm] + p-Cresol [periplasm] <=> H+ [cytosol] + p-Cresol [cytosol]. p-cresol transport via proton symport, periplasmatic, no gene assigned.
- Protoheme [extracellular space] <=> Protoheme [periplasm]. Protoheme diffusion extracellular to periplasm, no gene assigned.
- ATP [cytosol] + H2O [cytosol] + Protoheme [periplasm] => ADP [cytosol] + H+ [cytosol] + Protoheme [cytosol] + phosphate [cytosol]. Heme transport via ABC system, periplasmatic, no gene assigned.
- L-phenylalanine [extracellular space] <=> L-phenylalanine [periplasm]. L-phenylalanine diffusion extracellular to periplasm, no gene assigned.
- H+ [periplasm] + L-phenylalanine [periplasm] => H+ [cytosol] + L-phenylalanine [cytosol]. L-phenylalanine transport via proton symport, periplasmatic, no gene assigned.
- L-phenylalanine [periplasm] <=> L-phenylalanine [cytosol]. Transport of L-Phenylalanine  via Diffusion, periplasmatic, no gene assigned.
- Pimelate [extracellular space] <=> Pimelate [periplasm]. Pimelate diffusion extracellular to periplasm, no gene assigned.
- Pimelate [periplasm] <=> Pimelate [cytosol]. pimelate transport via diffusion, reversible, periplasmatic, no gene assigned.
- ATP [cytosol] + H2O [cytosol] + phosphate [periplasm] => ADP [cytosol] + H+ [cytosol] + 2 phosphate [cytosol]. phosphate transport via ABC system, periplasmatic, no gene assigned.
- H+ [periplasm] + phosphate [periplasm] => H+ [cytosol] + phosphate [cytosol]. PIt6b irreversible, periplasmatic, no gene assigned.
- 3 Sodium [periplasm] + phosphate [periplasm] => 3 Sodium [cytosol] + phosphate [cytosol]. PIt7ir, periplasmatic, no gene assigned.
- phosphate [extracellular space] <=> phosphate [periplasm]. hydrogenphosphate diffusion extracellular to periplasm, no gene assigned.
- (R)-Pantothenate [extracellular space] <=> (R)-Pantothenate [periplasm]. (R)-Pantothenate diffusion extracellular to periplasm, no gene assigned.
- Sodium [periplasm] + (R)-Pantothenate [periplasm] => Sodium [cytosol] + (R)-Pantothenate [cytosol]. Pantothenate sodium symporter, periplasmatic, no gene assigned.
- H+ [cytosol] + Propionate [cytosol] <=> H+ [periplasm] + Propionate [periplasm]. Propionate transport via proton symport reversible, periplasmatic, no gene assigned.
- Propionate [extracellular space] <=> Propionate [periplasm]. propionate diffusion extracellular to periplasm, no gene assigned.
- Diphosphate [cytosol] => Diphosphate [periplasm]. Diphosphate exporter, periplasmatic, no gene assigned.
- Diphosphate [extracellular space] <=> Diphosphate [periplasm]. Diphosphate diffusion extracellular to periplasm, no gene assigned.
- Phenylpropanoate [extracellular space] <=> Phenylpropanoate [periplasm]. Phenylpropanoate diffusion extracellular to periplasm, no gene assigned.
- H+ [periplasm] + Phenylpropanoate [periplasm] <=> H+ [cytosol] + Phenylpropanoate [cytosol]. 3-phenylpropionate transport via proton symport, reversible, periplasmatic, no gene assigned.
- L-proline [extracellular space] <=> L-proline [periplasm]. L-proline diffusion extracellular to periplasm, no gene assigned.
- L-proline [periplasm] <=> L-proline [cytosol]. Transport of Proline via Pat4, periplasmatic, no gene assigned.
- ATP [cytosol] + H2O [cytosol] + L-proline [periplasm] => ADP [cytosol] + H+ [cytosol] + phosphate [cytosol] + L-proline [cytosol]. L-proline transport via ABC system, periplasmatic, no gene assigned.
- H+ [periplasm] + L-proline [periplasm] => H+ [cytosol] + L-proline [cytosol]. L proline transport in via proton symport, periplasmatic, no gene assigned.
- Sodium [periplasm] + L-proline [periplasm] => Sodium [cytosol] + L-proline [cytosol]. Na+/Proline-L Symporter, periplasmatic, no gene assigned.
- Putrescine [extracellular space] <=> Putrescine [periplasm]. Putrescine diffusion extracellular to periplasm, no gene assigned.
- ATP [cytosol] + H2O [cytosol] + Putrescine [periplasm] => ADP [cytosol] + H+ [cytosol] + phosphate [cytosol] + Putrescine [cytosol]. Putrescine-ABC transport, periplasmatic (EC 3.6.3.31), no gene assigned.
- H+ [periplasm] + Putrescine [periplasm] => H+ [cytosol] + Putrescine [cytosol]. putrescine transport in via proton symport, periplasmatic, no gene assigned.
- Pyruvate [extracellular space] <=> Pyruvate [periplasm]. pyruvate diffusion extracellular to periplasm, no gene assigned.
- D-ribose [extracellular space] <=> D-ribose [periplasm]. D-ribose diffusion extracellular to periplasm, no gene assigned.
- ATP [cytosol] + H2O [cytosol] + D-ribose [periplasm] => ADP [cytosol] + H+ [cytosol] + phosphate [cytosol] + D-ribose [cytosol]. D-ribose transport via ABC system, periplasmatic (EC 3.6.3.17), no gene assigned.
- ATP [cytosol] + H2O [cytosol] + D-ribose [cytosol] => ADP [cytosol] + H+ [cytosol] + phosphate [cytosol] + D-ribose [periplasm]. D-ribose transport out via ABC system, periplasmatic, no gene assigned.
- L-Rhamnose [extracellular space] <=> L-Rhamnose [periplasm]. L-Rhamnose diffusion extracellular to periplasm, no gene assigned.
- H+ [periplasm] + L-Rhamnose [periplasm] <=> H+ [cytosol] + L-Rhamnose [cytosol]. L-rhamnose transport via proton symport, periplasmatic, no gene assigned.
- Salicin [extracellular space] <=> Salicin [periplasm]. Salicin diffusion extracellular to periplasm, no gene assigned.
- Phosphoenolpyruvate [cytosol] + Salicin [periplasm] => Pyruvate [cytosol] + Salicin 6-phosphate [cytosol]. salicin transport via PEP:Pyr PTS, periplasmatic, no gene assigned.
- D-glucitol [extracellular space] <=> D-glucitol [periplasm]. D-glucitol diffusion extracellular to periplasm, no gene assigned.
- Phosphoenolpyruvate [cytosol] + D-glucitol [periplasm] => Pyruvate [cytosol] + D-Sorbitol 6-phosphate [cytosol]. D sorbitol transport via PEPPyr PTS, periplasmatic, no gene assigned.
- H+ [periplasm] + D-glucitol [periplasm] <=> H+ [cytosol] + D-glucitol [cytosol]. D sorbitol transport in via proton symport, periplasmatic, no gene assigned.
- selenite [extracellular space] <=> selenite [periplasm]. selenite diffusion extracellular to periplasm, no gene assigned.
- selenate [extracellular space] <=> selenate [periplasm]. selenate diffusion extracellular to periplasm, no gene assigned.
- D-serine [extracellular space] <=> D-serine [periplasm]. D-serine diffusion extracellular to periplasm, no gene assigned.
- H+ [periplasm] + D-serine [periplasm] <=> H+ [cytosol] + D-serine [cytosol]. d_Serine transport via proton symport, periplasmatic, no gene assigned.
- L-serine [extracellular space] <=> L-serine [periplasm]. L-serine diffusion extracellular to periplasm, no gene assigned.
- H+ [periplasm] + L-serine [periplasm] => H+ [cytosol] + L-serine [cytosol]. Major Facilitator (Mfs) Tcdb:2.A.18.8.1, periplasmatic, no gene assigned.
- L-serine [periplasm] <=> L-serine [cytosol]. Major Facilitator (Mfs) Tcdb:2.A.1.44.1, periplasmatic, no gene assigned.
- Siroheme [extracellular space] <=> Siroheme [periplasm]. Siroheme diffusion extracellular to periplasm, no gene assigned.
- ATP [cytosol] + H2O [cytosol] + Siroheme [periplasm] => ADP [cytosol] + H+ [cytosol] + phosphate [cytosol] + Siroheme [cytosol]. Siroheme transport via ABC system, periplasmatic, no gene assigned.
- sulfate [extracellular space] <=> sulfate [periplasm]. sulfate diffusion extracellular to periplasm, no gene assigned.
- ATP [cytosol] + H2O [cytosol] + sulfate [periplasm] => ADP [cytosol] + H+ [cytosol] + phosphate [cytosol] + sulfate [cytosol]. sulfate transport via ABC system, periplasmatic (EC 3.6.3.25), no gene assigned.
- Spermidine [extracellular space] <=> Spermidine [periplasm]. Spermidine diffusion extracellular to periplasm, no gene assigned.
- ATP [cytosol] + H2O [cytosol] + Spermidine [periplasm] => ADP [cytosol] + H+ [cytosol] + phosphate [cytosol] + Spermidine [cytosol]. spermidine transport via ABC system, periplasmatic (EC 3.6.3.31), no gene assigned.
- Sucrose [extracellular space] <=> Sucrose [periplasm]. Sucrose diffusion extracellular to periplasm, no gene assigned.
- Phosphoenolpyruvate [cytosol] + Sucrose [periplasm] => Pyruvate [cytosol] + Sucrose 6-phosphate [cytosol]. sucrose transport via PEP:Pyr PTS, periplasmatic, no gene assigned.
- Taurine [extracellular space] <=> Taurine [periplasm]. Taurine diffusion extracellular to periplasm, no gene assigned.
- taurocholate [extracellular space] <=> taurocholate [periplasm]. Taurocholate diffusion extracellular to periplasm, no gene assigned.
- taurochenodeoxycholate [extracellular space] <=> taurochenodeoxycholate [periplasm]. taurochenodeoxycholate diffusion extracellular to periplasm, no gene assigned.
- Taurodeoxycholic acid [extracellular space] <=> Taurodeoxycholic acid [periplasm]. Taurodeoxycholic acid diffusion extracellular to periplasm, no gene assigned.
- Thiamin [extracellular space] <=> Thiamin [periplasm]. Thiamin diffusion extracellular to periplasm, no gene assigned.
- ATP [cytosol] + H2O [cytosol] + Thiamin [periplasm] => ADP [cytosol] + H+ [cytosol] + phosphate [cytosol] + Thiamin [cytosol]. thiamine transport via ABC system, periplasmatic, no gene assigned.
- L-threonine [extracellular space] <=> L-threonine [periplasm]. L-threonine diffusion extracellular to periplasm, no gene assigned.
- H+ [periplasm] + L-threonine [periplasm] <=> H+ [cytosol] + L-threonine [cytosol]. L-threonine reversible transport via proton symport, periplasmatic, no gene assigned.
- Trimethylamine N-oxide [extracellular space] <=> Trimethylamine N-oxide [periplasm]. Trimethylamine N-oxide diffusion extracellular to periplasm, no gene assigned.
- trimethylamine [extracellular space] <=> trimethylamine [periplasm]. trimethylamine diffusion extracellular to periplasm, no gene assigned.
- Trehalose [extracellular space] <=> Trehalose [periplasm]. Trehalose diffusion extracellular to periplasm, no gene assigned.
- Phosphoenolpyruvate [cytosol] + Trehalose [periplasm] => Pyruvate [cytosol] + alpha,alpha-Trehalose 6-phosphate [cytosol]. trehalose transport via PEP:Pyr PTS, periplasmatic (EC 2.7.1.69), no gene assigned.
- L-tryptophan [extracellular space] <=> L-tryptophan [periplasm]. L-tryptophan diffusion extracellular to periplasm, no gene assigned.
- H+ [periplasm] + L-tryptophan [periplasm] <=> H+ [cytosol] + L-tryptophan [cytosol]. L-tryptophan reversible transport via proton symport, periplasmatic, no gene assigned.
- thiosulfate(2-) [extracellular space] <=> thiosulfate(2-) [periplasm]. thiosulfate(2-) diffusion extracellular to periplasm, no gene assigned.
- ATP [cytosol] + H2O [cytosol] + thiosulfate(2-) [periplasm] => ADP [cytosol] + H+ [cytosol] + phosphate [cytosol] + thiosulfate(2-) [cytosol]. thiosulfate transport via ABC system, periplasmatic (EC 3.6.3.25), no gene assigned.
- tetradecanoate (n-C14:0) [extracellular space] <=> tetradecanoate (n-C14:0) [periplasm]. tetradecanoate (n-C14:0) diffusion extracellular to periplasm, no gene assigned.
- H+ [periplasm] + tetradecanoate (n-C14:0) [periplasm] => H+ [cytosol] + tetradecanoate (n-C14:0) [cytosol]. Tetradecanoate transport via proton symport, periplasmatic, no gene assigned.
- L-tyrosine [extracellular space] <=> L-tyrosine [periplasm]. L-tyrosine diffusion extracellular to periplasm, no gene assigned.
- H+ [periplasm] + L-tyrosine [periplasm] <=> H+ [cytosol] + L-tyrosine [cytosol]. L-tyrosine reversible transport via proton symport, periplasmatic, no gene assigned.
- uracil [extracellular space] <=> uracil [periplasm]. uracil diffusion extracellular to periplasm, no gene assigned.
- H+ [periplasm] + uracil [periplasm] => H+ [cytosol] + uracil [cytosol]. uracil transport in via proton symport, periplasmatic, no gene assigned.
- L-valine [extracellular space] <=> L-valine [periplasm]. L-valine diffusion extracellular to periplasm, no gene assigned.
- ATP [cytosol] + H2O [cytosol] + L-valine [periplasm] => ADP [cytosol] + H+ [cytosol] + phosphate [cytosol] + L-valine [cytosol]. L-valine transport via ABC system, periplasmatic, no gene assigned.
- H+ [periplasm] + L-valine [periplasm] <=> H+ [cytosol] + L-valine [cytosol]. L-valine reversible transport via proton symport, periplasmatic, no gene assigned.
- Xanthine [extracellular space] <=> Xanthine [periplasm]. Xanthine diffusion extracellular to periplasm, no gene assigned.
- H+ [periplasm] + Xanthine [periplasm] => H+ [cytosol] + Xanthine [cytosol]. xanthine transport in via proton symport, periplasmatic, no gene assigned.
- xanthosine [extracellular space] <=> xanthosine [periplasm]. xanthosine diffusion extracellular to periplasm, no gene assigned.
- H+ [periplasm] + xanthosine [periplasm] <=> H+ [cytosol] + xanthosine [cytosol]. Xanthosine transport via proton symport (periplasm), periplasmatic, no gene assigned.
- aldehydo-D-xylose [extracellular space] <=> aldehydo-D-xylose [periplasm]. aldehydo-D-xylose diffusion extracellular to periplasm, no gene assigned.
- ATP [cytosol] + H2O [cytosol] + aldehydo-D-xylose [periplasm] => ADP [cytosol] + H+ [cytosol] + phosphate [cytosol] + aldehydo-D-xylose [cytosol]. D-xylose transport via ABC system, periplasmatic, no gene assigned.
- aldehydo-D-xylose [periplasm] <=> aldehydo-D-xylose [cytosol]. D-Xylose Reversible Transport, periplasmatic, no gene assigned.
- Zinc [extracellular space] <=> Zinc [periplasm]. Zinc diffusion extracellular to periplasm, no gene assigned.
- ATP [cytosol] + H2O [cytosol] + Zinc [periplasm] => ADP [cytosol] + H+ [cytosol] + phosphate [cytosol] + Zinc [cytosol]. zinc transport via ABC system, periplasmatic (EC 3.6.3.5), no gene assigned.